Lactobacillus plantarum strain HFC8 (Tjmoutinho/Lactobacillus): Carbon fixation in photosynthetic organisms
Organism: Lactiplantibacillus plantarum
4 reactions and 4 genes.
The model file names no subsystems; reactions are grouped by the subsystem or pathway that their identifiers have in BiGG, VMH, KEGG or MetaCyc, so a group may be only a fragment of its pathway.

1. Sedoheptulose 1,7-bisphosphate D-glyceraldehyde-3-phosphate-lyase, EC 4.1.2.-, 4.1.2.13
   Sedoheptulose 1,7-bisphosphate ⇌ Glycerone-phosphate + D-Erythrose4-phosphate  (cytosol)
   Genes: 1590_._154_._peg_._2151

2. D-Fructose 6-phosphate:D-glyceraldehyde-3-phosphate glycolaldehyde transferase, EC 2.2.1.1
   D-fructose-6-phosphate + Glyceraldehyde3-phosphate ⇌ D-Xylulose5-phosphate + D-Erythrose4-phosphate  (cytosol)
   Genes: 1590_._154_._peg_._2742

3. Sedoheptulose 1,7-bisphosphate 1-phosphohydrolase, EC 3.1.3.11, 3.1.3.37
   H2O + Sedoheptulose 1,7-bisphosphate → Phosphate + Sedoheptulose7-phosphate  (cytosol)
   Genes: 1590_._154_._peg_._1020

4. D-fructose-6-phosphate D-erythrose-4-phosphate-lyase (adding phosphate; acetyl-phosphate-forming), EC 4.1.2.22
   Phosphate + D-fructose-6-phosphate → H2O + Acetylphosphate + D-Erythrose4-phosphate  (cytosol)
   Genes: 1590_._154_._peg_._1090

Genes: 1590_._154_._peg_._2151, 1590_._154_._peg_._1020, 1590_._154_._peg_._1090, 1590_._154_._peg_._2742